iEKO11_1354 (pascalaldo/bigg_models_data): Alanine and Aspartate Metabolism
Organism: an organism or community that the file does not name
9 reactions and 12 genes.
The model file names no subsystems; reactions are grouped by the subsystem or pathway that their identifiers have in BiGG, VMH, KEGG or MetaCyc, so a group may be only a fragment of its pathway.

reaction | equation | compartment | EC | gene rule | PMID
alanine racemase | L-Alanine <=> D-Alanine | cytosol | 5.1.1.1 | EKO11_2666 or EKO11_4268 | -
D-Amino acid dehydrogenase | D-Alanine + FAD + H2O => FADH2 + Ammonium + Pyruvate | cytosol | 1.4.99.1 | EKO11_2667 | -
L-alanine transaminase | 2-Oxoglutarate + L-Alanine <=> L-Glutamate + Pyruvate | cytosol | 2.6.1.2 | EKO11_1475 or EKO11_1339 | -
aspartate transaminase | 2-Oxoglutarate + L-Aspartate <=> L-Glutamate + Oxaloacetate | cytosol | 2.6.1.1 | EKO11_2902 | -
L-asparaginase | L-Asparagine + H2O => L-Aspartate + Ammonium | periplasm | 3.5.1.1, 3.5.1.38, 3.5.5.4 | EKO11_0771 | -
L-asparaginase | L-Asparagine + H2O => L-Aspartate + Ammonium | cytosol | 3.5.1.1, 3.5.1.38, 3.5.5.4 | EKO11_2008 or EKO11_3057 | -
asparagine synthase (glutamine-hydrolysing) | L-Aspartate + ATP + L-Glutamine + H2O => AMP + L-Asparagine + L-Glutamate + H+ + Diphosphate | cytosol | 6.3.5.4 | EKO11_3203 | -
asparagine synthetase | L-Aspartate + ATP + Ammonium => AMP + L-Asparagine + H+ + Diphosphate | cytosol | 6.3.1.1, 6.3.5.4 | EKO11_4601 | -
L-aspartase | L-Aspartate => Fumarate + Ammonium | cytosol | 4.3.1.1 | EKO11_4179 | -